blankName (saracardoso/Metabolic_Models): Transport reactions (part 10 of 21)
Organism: Homo sapiens
4034 reactions and 586 genes.

1510. MAR00232
   7-palmitoleic acid [extracellular] -> 7-palmitoleic acid [cytosol]
   Genes: SLC27A6 or FABP3 or SLC27A1 or CD36 or SLC27A3 or FABP2 or FABP1 or FABP7 or FABP5 or SLC27A4 or FABP6 or FABP4 or FABP12 or FABP9 Closed in the default model.

1511. MAR00235
   7-palmitoleic acid [cytosol] + ATP [cytosol] + H2O [cytosol] -> 7-palmitoleic acid [extracellular] + ADP [cytosol] + H+ [cytosol] + Pi [cytosol]
   Genes: ABCA1 Closed in the default model.

1512. MAR00300
   8,11-eicosadienoic acid [extracellular] -> 8,11-eicosadienoic acid [cytosol]
   Genes: SLC27A6 or FABP3 or SLC27A1 or CD36 or SLC27A3 or FABP2 or FABP1 or FABP7 or FABP5 or SLC27A4 or FABP6 or FABP4 or FABP12 or FABP9

1513. MAR00303
   8,11-eicosadienoic acid [cytosol] + ATP [cytosol] + H2O [cytosol] -> 8,11-eicosadienoic acid [extracellular] + ADP [cytosol] + H+ [cytosol] + Pi [cytosol]
   Genes: ABCA1 Closed in the default model.

1514. MAR00296
   9-eicosenoic acid [extracellular] -> 9-eicosenoic acid [cytosol]
   Genes: SLC27A6 or FABP3 or SLC27A1 or CD36 or SLC27A3 or FABP2 or FABP1 or FABP7 or FABP5 or SLC27A4 or FABP6 or FABP4 or FABP12 or FABP9

1515. MAR00299
   9-eicosenoic acid [cytosol] + ATP [cytosol] + H2O [cytosol] -> 9-eicosenoic acid [extracellular] + ADP [cytosol] + H+ [cytosol] + Pi [cytosol]
   Genes: ABCA1 Closed in the default model.

1516. MAR00244
   9-heptadecylenic acid [extracellular] -> 9-heptadecylenic acid [cytosol]
   Genes: SLC27A6 or FABP3 or SLC27A1 or CD36 or SLC27A3 or FABP2 or FABP1 or FABP7 or FABP5 or SLC27A4 or FABP6 or FABP4 or FABP12 or FABP9 Closed in the default model.

1517. MAR00247
   9-heptadecylenic acid [cytosol] + ATP [cytosol] + H2O [cytosol] -> 9-heptadecylenic acid [extracellular] + ADP [cytosol] + H+ [cytosol] + Pi [cytosol]
   Genes: ABCA1

1518. MAR00412
   adrenic acid [extracellular] -> adrenic acid [cytosol]
   Genes: SLC27A6 or FABP3 or SLC27A1 or CD36 or SLC27A3 or FABP2 or FABP1 or FABP7 or FABP5 or SLC27A4 or FABP6 or FABP4 or FABP12 or FABP9

1519. MAR00415
   adrenic acid [cytosol] + ATP [cytosol] + H2O [cytosol] -> ADP [cytosol] + adrenic acid [extracellular] + H+ [cytosol] + Pi [cytosol]
   Genes: ABCA1 Closed in the default model.

1520. MAR08944, EC 6.2.1.-
   adrenic acid [extracellular] + Na+ [extracellular] -> adrenic acid [cytosol] + Na+ [cytosol]
   Genes: SLC27A6 or SLC27A1 or SLC27A3 or SLC27A4 Closed in the default model.

1521. MAR00312
   behenic acid [extracellular] -> behenic acid [cytosol]
   Genes: SLC27A6 or FABP3 or SLC27A1 or CD36 or SLC27A3 or FABP2 or FABP1 or FABP7 or FABP5 or SLC27A4 or FABP6 or FABP4 or FABP12 or FABP9

1522. MAR00317
   ATP [cytosol] + behenic acid [cytosol] + H2O [cytosol] -> ADP [cytosol] + behenic acid [extracellular] + H+ [cytosol] + Pi [cytosol]
   Genes: ABCA1 Closed in the default model.

1523. MAR00340
   cerotic acid [extracellular] -> cerotic acid [cytosol]
   Genes: SLC27A6 or FABP3 or SLC27A1 or CD36 or SLC27A3 or FABP2 or FABP1 or FABP7 or FABP5 or SLC27A4 or FABP6 or FABP4 or FABP12 or FABP9

1524. MAR00343
   ATP [cytosol] + cerotic acid [cytosol] + H2O [cytosol] -> ADP [cytosol] + cerotic acid [extracellular] + H+ [cytosol] + Pi [cytosol]
   Genes: ABCA1 Closed in the default model.

1525. MAR00322
   cis-cetoleic acid [extracellular] -> cis-cetoleic acid [cytosol]
   Genes: SLC27A6 or FABP3 or SLC27A1 or CD36 or SLC27A3 or FABP2 or FABP1 or FABP7 or FABP5 or SLC27A4 or FABP6 or FABP4 or FABP12 or FABP9 Closed in the default model.

1526. MAR00325
   ATP [cytosol] + cis-cetoleic acid [cytosol] + H2O [cytosol] -> ADP [cytosol] + cis-cetoleic acid [extracellular] + H+ [cytosol] + Pi [cytosol]
   Genes: ABCA1

1527. MAR00318
   cis-erucic acid [extracellular] -> cis-erucic acid [cytosol]
   Genes: SLC27A6 or FABP3 or SLC27A1 or CD36 or SLC27A3 or FABP2 or FABP1 or FABP7 or FABP5 or SLC27A4 or FABP6 or FABP4 or FABP12 or FABP9

1528. MAR00321
   ATP [cytosol] + cis-erucic acid [cytosol] + H2O [cytosol] -> ADP [cytosol] + cis-erucic acid [extracellular] + H+ [cytosol] + Pi [cytosol]
   Genes: ABCA1 Closed in the default model.

1529. MAR00292
   cis-gondoic acid [extracellular] -> cis-gondoic acid [cytosol]
   Genes: SLC27A6 or FABP3 or SLC27A1 or CD36 or SLC27A3 or FABP2 or FABP1 or FABP7 or FABP5 or SLC27A4 or FABP6 or FABP4 or FABP12 or FABP9

1530. MAR00295
   ATP [cytosol] + cis-gondoic acid [cytosol] + H2O [cytosol] -> ADP [cytosol] + cis-gondoic acid [extracellular] + H+ [cytosol] + Pi [cytosol]
   Genes: ABCA1 Closed in the default model.

1531. Transport of 11-Cis-Eicosenoate, Active
   ATP [cytosol] + cis-gondoic acid [extracellular] + H2O [cytosol] -> ADP [cytosol] + cis-gondoic acid [cytosol] + H+ [cytosol] + Pi [cytosol]
   Genes: SLC27A5 or SLC27A6 or SLC27A1 or SLC27A2 or SLC27A3 or SLC27A4
   Evidence: PMID 16868315, 17901542, 16357361, 17495600 Closed in the default model.

1532. MAR00258
   cis-vaccenic acid [extracellular] -> cis-vaccenic acid [cytosol]
   Genes: SLC27A6 or FABP3 or SLC27A1 or CD36 or SLC27A3 or FABP2 or FABP1 or FABP7 or FABP5 or SLC27A4 or FABP6 or FABP4 or FABP12 or FABP9 Closed in the default model.

1533. MAR00261
   ATP [cytosol] + cis-vaccenic acid [cytosol] + H2O [cytosol] -> ADP [cytosol] + cis-vaccenic acid [extracellular] + H+ [cytosol] + Pi [cytosol]
   Genes: ABCA1

1534. MAR00376
   DHA [extracellular] -> DHA [cytosol]
   Genes: SLC27A6 or FABP3 or SLC27A1 or CD36 or SLC27A3 or FABP2 or FABP1 or FABP7 or FABP5 or SLC27A4 or FABP6 or FABP4 or FABP12 or FABP9 Closed in the default model.

1535. MAR00379
   ATP [cytosol] + DHA [cytosol] + H2O [cytosol] -> ADP [cytosol] + DHA [extracellular] + H+ [cytosol] + Pi [cytosol]
   Genes: ABCA1

1536. MAR08945, EC 6.2.1.-
   DHA [extracellular] + Na+ [extracellular] -> DHA [cytosol] + Na+ [cytosol]
   Genes: SLC27A6 or SLC27A1 or SLC27A3 or SLC27A4 Closed in the default model.

1537. MAR00364
   DPA [extracellular] -> DPA [cytosol]
   Genes: SLC27A6 or FABP3 or SLC27A1 or CD36 or SLC27A3 or FABP2 or FABP1 or FABP7 or FABP5 or SLC27A4 or FABP6 or FABP4 or FABP12 or FABP9

1538. MAR00367
   ATP [cytosol] + DPA [cytosol] + H2O [cytosol] -> ADP [cytosol] + DPA [extracellular] + H+ [cytosol] + Pi [cytosol]
   Genes: ABCA1 Closed in the default model.

1539. MAR00282
   eicosanoate [extracellular] -> eicosanoate [cytosol]
   Genes: SLC27A6 or FABP3 or SLC27A1 or CD36 or SLC27A3 or FABP2 or FABP1 or FABP7 or FABP5 or SLC27A4 or FABP6 or FABP4 or FABP12 or FABP9 Closed in the default model.

1540. MAR00287
   ATP [cytosol] + eicosanoate [cytosol] + H2O [cytosol] -> ADP [cytosol] + eicosanoate [extracellular] + H+ [cytosol] + Pi [cytosol]
   Genes: ABCA1

1541. MAR08942, EC 6.2.1.-
   eicosanoate [extracellular] + Na+ [extracellular] -> eicosanoate [cytosol] + Na+ [cytosol]
   Genes: SLC27A6 or SLC27A1 or SLC27A3 or SLC27A4 Closed in the default model.

1542. Uptake of Arachidate
   ATP [cytosol] + CoA [cytosol] + eicosanoate [extracellular] -> AMP [cytosol] + eicosanoyl-CoA [cytosol] + PPi [cytosol]
   Evidence: PMID 10518211, 20086080, 12856180, 26635907 Closed in the default model.

1543. Fatty Acid Intracellular Transport
   eicosanoyl-CoA [cytosol] <-> eicosanoyl-CoA [peroxisome]

1544. MAR00266
   elaidate [extracellular] -> elaidate [cytosol]
   Genes: SLC27A6 or FABP3 or SLC27A1 or CD36 or SLC27A3 or FABP2 or FABP1 or FABP7 or FABP5 or SLC27A4 or FABP6 or FABP4 or FABP12 or FABP9
   Evidence: PMID 12856180, 12883891, 11023036, 1554704, 18021224, 4553030, 793184, 8725559, 8781017, 12739169 Closed in the default model.

1545. MAR00269
   ATP [cytosol] + elaidate [cytosol] + H2O [cytosol] -> ADP [cytosol] + elaidate [extracellular] + H+ [cytosol] + Pi [cytosol]
   Genes: ABCA1
   Evidence: PMID 16858612

1546. MAR00360
   EPA [extracellular] -> EPA [cytosol]
   Genes: SLC27A6 or FABP3 or SLC27A1 or CD36 or SLC27A3 or FABP2 or FABP1 or FABP7 or FABP5 or SLC27A4 or FABP6 or FABP4 or FABP12 or FABP9

1547. MAR00363
   ATP [cytosol] + EPA [cytosol] + H2O [cytosol] -> ADP [cytosol] + EPA [extracellular] + H+ [cytosol] + Pi [cytosol]
   Genes: ABCA1 Closed in the default model.

1548. MAR02575
   EPA [cytosol] <-> EPA [peroxisome]

1549. MAR02564
   EPA [cytosol] <-> EPA [nucleus]

1550. MAR02585, EC 1.14.99.1
   EPA + H+ + NADPH + O2 -> (18R)-HEPE + H2O + NADP+  (cytosol)
   Genes: PTGS2 or PTGS1

1551. Transport (ATP-Dependent) into Extracellular Space, EC 3.6.3.44
   (18R)-HEPE [cytosol] + ATP [cytosol] + H2O [cytosol] -> ADP [cytosol] + H+ [cytosol] + Pi [cytosol] + (18R)-HEPE [extracellular]
   Genes: ABCC1 or ABCC4
   Evidence: PMID 18353444, 23945567

1552. MAR02569
   EPA [cytosol] <-> EPA [endoplasmic reticulum]

1553. MAR00308
   henicosanoic acid [extracellular] -> henicosanoic acid [cytosol]
   Genes: SLC27A6 or FABP3 or SLC27A1 or CD36 or SLC27A3 or FABP2 or FABP1 or FABP7 or FABP5 or SLC27A4 or FABP6 or FABP4 or FABP12 or FABP9

1554. MAR00311
   ATP [cytosol] + H2O [cytosol] + henicosanoic acid [cytosol] -> ADP [cytosol] + H+ [cytosol] + henicosanoic acid [extracellular] + Pi [cytosol]
   Genes: ABCA1 Closed in the default model.

1555. MAR00187
   lauric acid [extracellular] -> lauric acid [cytosol]
   Genes: SLC27A6 or FABP3 or SLC27A1 or CD36 or SLC27A3 or FABP2 or FABP1 or FABP7 or FABP5 or SLC27A4 or FABP6 or FABP4 or FABP12 or FABP9
   Evidence: PMID 12856180, 12883891, 11023036, 1554704, 18021224, 4553030, 793184, 8725559, 8781017, 12739169 Closed in the default model.

1556. MAR00190
   ATP [cytosol] + H2O [cytosol] + lauric acid [cytosol] -> ADP [cytosol] + H+ [cytosol] + lauric acid [extracellular] + Pi [cytosol]
   Genes: CA12 or CA2 or CA9 or CA14 or CA6 or CA1 or NAE1 or CA3 or ABCA1 or AP1G1 or CA4 or CA7 or CA5B or CA5A or CA8 or CA13
   Evidence: PMID 16858612

1557. MAR00330
   lignocerate [extracellular] -> lignocerate [cytosol]
   Genes: SLC27A6 or FABP3 or SLC27A1 or CD36 or SLC27A3 or FABP2 or FABP1 or FABP7 or FABP5 or SLC27A4 or FABP6 or FABP4 or FABP12 or FABP9
   Evidence: PMID 12856180, 12883891, 11023036, 1554704, 18021224, 4553030, 793184, 8725559, 8781017, 12739169 Closed in the default model.

1558. MAR00335
   ATP [cytosol] + H2O [cytosol] + lignocerate [cytosol] -> ADP [cytosol] + H+ [cytosol] + lignocerate [extracellular] + Pi [cytosol]
   Genes: ABCA1
   Evidence: PMID 16858612 Closed in the default model.

1559. MAR08946, EC 6.2.1.-
   lignocerate [extracellular] + Na+ [extracellular] -> lignocerate [cytosol] + Na+ [cytosol]
   Genes: SLC27A6 or SLC27A1 or SLC27A3 or SLC27A4 Closed in the default model.

1560. Lignocerate Transport by FATP
   ATP [cytosol] + CoA [cytosol] + lignocerate [extracellular] -> AMP [cytosol] + PPi [cytosol] + tetracosanoyl-CoA [cytosol]
   Genes: SLC27A1 or SLC27A2

1561. MAR03019
   tetracosanoyl-CoA [cytosol] -> tetracosanoyl-CoA [peroxisome]
   Genes: ABCD1 Closed in the default model.

1562. Transport of Lignocericyl Coenzyme A from Cytosol to Peroxisome.
   ATP [cytosol] + H2O [cytosol] + tetracosanoyl-CoA [cytosol] -> ADP [cytosol] + H+ [cytosol] + Pi [cytosol] + tetracosanoyl-CoA [peroxisome]
   Genes: ABCD1 and ABCD2
   Evidence: PMID 17039367, 11248239, 18854420

1563. MAR00396
   linoleate [extracellular] -> linoleate [cytosol]
   Genes: SLC27A6 or FABP3 or SLC27A1 or CD36 or SLC27A3 or FABP2 or FABP1 or FABP7 or FABP5 or SLC27A4 or FABP6 or FABP4 or FABP12 or FABP9
   Evidence: PMID 12883891, 12856180, 11023036, 1554704, 18021224, 4553030, 793184, 8725559, 8781017, 12739169 Closed in the default model.

1564. MAR00399
   ATP [cytosol] + H2O [cytosol] + linoleate [cytosol] -> ADP [cytosol] + H+ [cytosol] + linoleate [extracellular] + Pi [cytosol]
   Genes: ABCA1
   Evidence: PMID 16858612

1565. Uptake of Linoleic Acid
   ATP [cytosol] + CoA [cytosol] + linoleate [extracellular] -> AMP [cytosol] + linoleoyl-CoA [cytosol] + PPi [cytosol]
   Genes: SLC27A4
   Evidence: PMID 10518211, 20086080, 12856180, 26635907 Closed in the default model.

1566. MAR03013
   ATP [cytosol] + H2O [cytosol] + linoleoyl-CoA [cytosol] -> ADP [cytosol] + H+ [cytosol] + linoleoyl-CoA [peroxisome] + Pi [cytosol]
   Genes: IDH3G or PDZD4 or ABCD1 or SLC6A8 or PNCK or DUSP9 or SSR4 or SRPK3 or BCAP31 or PLXNB3 or L1CAM
   Evidence: PMID 18619829

1567. Transport Reaction, EC 2.3.1.15
   linoleoyl-CoA [cytosol] <-> linoleoyl-CoA [endoplasmic reticulum]
   Evidence: PMID 17466261

1568. MAR00236
   margaric acid [extracellular] -> margaric acid [cytosol]
   Genes: SLC27A6 or FABP3 or SLC27A1 or CD36 or SLC27A3 or FABP2 or FABP1 or FABP7 or FABP5 or SLC27A4 or FABP6 or FABP4 or FABP12 or FABP9

1569. MAR00239
   ATP [cytosol] + H2O [cytosol] + margaric acid [cytosol] -> ADP [cytosol] + H+ [cytosol] + margaric acid [extracellular] + Pi [cytosol]
   Genes: ABCA1 Closed in the default model.

1570. MAR00304
   mead acid [extracellular] -> mead acid [cytosol]
   Genes: SLC27A6 or FABP3 or SLC27A1 or CD36 or SLC27A3 or FABP2 or FABP1 or FABP7 or FABP5 or SLC27A4 or FABP6 or FABP4 or FABP12 or FABP9 Closed in the default model.

1571. MAR00307
   ATP [cytosol] + H2O [cytosol] + mead acid [cytosol] -> ADP [cytosol] + H+ [cytosol] + mead acid [extracellular] + Pi [cytosol]
   Genes: ABCA1

1572. MAR00195
   myristic acid [extracellular] -> myristic acid [cytosol]
   Genes: SLC27A6 or FABP3 or SLC27A1 or CD36 or SLC27A3 or FABP2 or FABP1 or FABP7 or FABP5 or SLC27A4 or FABP6 or FABP4 or FABP12 or FABP9
   Evidence: PMID 12856180, 12883891, 11023036, 1554704, 18021224, 4553030, 793184, 8725559, 8781017, 12739169 Closed in the default model.

1573. MAR00198
   ATP [cytosol] + H2O [cytosol] + myristic acid [cytosol] -> ADP [cytosol] + H+ [cytosol] + myristic acid [extracellular] + Pi [cytosol]
   Genes: ABCA1
   Evidence: PMID 16858612

1574. Uptake of Hexadecanoate
   ATP [cytosol] + CoA [cytosol] + myristic acid [extracellular] -> AMP [cytosol] + myristoyl-CoA [cytosol] + PPi [cytosol]
   Evidence: PMID 10518211, 20086080, 12856180, 26635907 Closed in the default model.

1575. MAR00017
   SMCFA-blood-pool -> 0.125 butyrate + 0.125 decanoic acid + 0.125 heptylic acid + 0.125 hexanoic acid + 0.125 nonanoic acid + 0.125 octanoic acid + 0.125 undecylic acid + 0.125 valeric acid  (extracellular) Closed in the default model.

1576. MAR00179
   decanoic acid [extracellular] -> decanoic acid [cytosol]
   Genes: SLC27A6 or FABP3 or SLC27A1 or CD36 or SLC27A3 or FABP2 or FABP1 or FABP7 or FABP5 or SLC27A4 or FABP6 or FABP4 or FABP12 or FABP9
   Evidence: PMID 12856180, 12883891, 11023036, 1554704, 18021224, 4553030, 793184, 8725559, 8781017, 12739169 Closed in the default model.

1577. ATP-Binding Cassette (ABC) Tcdb:3.A.1.211.1, EC 1.3.1.27
   ATP [cytosol] + decanoic acid [cytosol] + H2O [cytosol] -> ADP [cytosol] + decanoic acid [extracellular] + H+ [cytosol] + Pi [cytosol]
   Genes: ABCA1
   Evidence: PMID 16858612

1578. MAR00170
   heptylic acid [extracellular] -> heptylic acid [cytosol]
   Genes: SLC27A6 or FABP3 or SLC27A1 or CD36 or SLC27A3 or FABP2 or FABP1 or FABP7 or FABP5 or SLC27A4 or FABP6 or FABP4 or FABP12 or FABP9 Closed in the default model.

1579. MAR00167
   hexanoic acid [extracellular] <-> hexanoic acid [cytosol]
   Genes: SLC27A6 or FABP3 or SLC27A1 or CD36 or SLC27A3 or FABP2 or FABP1 or FABP7 or FABP5 or SLC27A4 or FABP6 or FABP4 or FABP12 or FABP9

1580. MAR00176
   nonanoic acid [extracellular] <-> nonanoic acid [cytosol]
   Genes: SLC27A6 or FABP3 or SLC27A1 or CD36 or SLC27A3 or FABP2 or FABP1 or FABP7 or FABP5 or SLC27A4 or FABP6 or FABP4 or FABP12 or FABP9

1581. MAR00173
   octanoic acid [extracellular] <-> octanoic acid [cytosol]
   Genes: SLC27A6 or FABP3 or SLC27A1 or CD36 or SLC27A3 or FABP2 or FABP1 or FABP7 or FABP5 or SLC27A4 or FABP6 or FABP4 or FABP12 or FABP9

1582. MAR00183
   undecylic acid [extracellular] -> undecylic acid [cytosol]
   Genes: SLC27A6 or FABP3 or SLC27A1 or CD36 or SLC27A3 or FABP2 or FABP1 or FABP7 or FABP5 or SLC27A4 or FABP6 or FABP4 or FABP12 or FABP9 Closed in the default model.

1583. MAR00164
   valeric acid [extracellular] <-> valeric acid [cytosol]
   Genes: SLC27A6 or FABP3 or SLC27A1 or CD36 or SLC27A3 or FABP2 or FABP1 or FABP7 or FABP5 or SLC27A4 or FABP6 or FABP4 or FABP12 or FABP9

1584. MAR00440
   phytanic acid [extracellular] -> phytanic acid [cytosol]

1585. MAR03478
   phytanic acid [cytosol] -> phytanic acid [peroxisome]

1586. MAR00470
   ATP [cytosol] + bile-PC pool [cytosol] + H2O [cytosol] -> ADP [cytosol] + bile-PC pool [extracellular] + H+ [cytosol] + Pi [cytosol]
   Genes: ABCB4
   Evidence: PMID 12663868, 16622704, 17404808

1587. MAR00770
   glucosylceramide pool [cytosol] <-> glucosylceramide pool [extracellular]
   Genes: GLTP

1588. Endocytosis of Glucosylceramide
   ATP [Golgi apparatus] + glucosylceramide pool [extracellular] + H2O [Golgi apparatus] -> ADP [Golgi apparatus] + glucosylceramide pool [Golgi apparatus] + H+ [Golgi apparatus] + Pi [Golgi apparatus] Closed in the default model.

1589. MAR08146
   glucosylceramide pool [cytosol] <-> glucosylceramide pool [Golgi apparatus]
   Genes: CERT1

1590. Vesicle Transport of Glucosylceramide from Golgi to Extracellular
   glucosylceramide pool [Golgi apparatus] -> glucosylceramide pool [extracellular] Closed in the default model.

1591. Endocytosis of Glucosylceramide
   ATP [lysosome] + glucosylceramide pool [extracellular] + H2O [lysosome] -> ADP [lysosome] + glucosylceramide pool [lysosome] + H+ [lysosome] + Pi [lysosome] Closed in the default model.

1592. MAR00769
   glucosylceramide pool [cytosol] <-> glucosylceramide pool [lysosome]

1593. MAR00782
   sphingosine-1-phosphate [cytosol] -> sphingosine-1-phosphate [extracellular] Closed in the default model.

1594. MAR03858
   D-lactate [extracellular] + H+ [extracellular] -> D-lactate [cytosol] + H+ [cytosol]
   Genes: SLC16A8 or SLC16A6 or SLC16A7 or SLC16A3 or SLC16A1 or SLC16A4 or SLC16A5

1595. MAR08513
   D-lactate [cytosol] + H+ [cytosol] <-> D-lactate [mitochondria] + H+ [mitochondria]
   Genes: SLC16A1

1596. MAR03959
   O2- [cytosol] -> O2- [extracellular] Closed in the default model.

1597. MAR03964
   ATP + H2O -> ADP + H+ + Pi  (cytosol) Closed in the default model.

1598. MAR04062
   pyridoxal [cytosol] <-> pyridoxal [extracellular]
   Evidence: PMID 14977409, 4469603

1599. MAR04063
   pyridoxal-phosphate [cytosol] <-> pyridoxal-phosphate [extracellular]
   Evidence: PMID 14977409

1600. MAR04249
   xanthurenate [cytosol] <-> xanthurenate [extracellular]
   Evidence: PMID 18124509, 6027578

1601. MAR04432
   methylimidazoleacetic acid [cytosol] <-> methylimidazoleacetic acid [extracellular]

1602. MAR04847
   adenine [cytosol] <-> adenine [extracellular]
   Genes: SLC29A2
   Evidence: PMID 12838422, 168203, 3728675, 8438778, 12006583, 14747464, 16595656, 17187757, 17279066, 6778226, 7479738, 7419607, 1260500

1603. MAR04848
   hypoxanthine [cytosol] <-> hypoxanthine [extracellular]
   Genes: SLC29A2
   Evidence: PMID 12838422, 168203, 3728675, 8438778, 12006583, 14747464, 16595656, 17187757, 17279066, 6778226, 7479738, 7419607, 1260500

1604. MAR04873
   NH3 [cytosol] -> NH3 [extracellular]
   Genes: RHAG
   Evidence: PMID 3888072 Closed in the default model.

1605. MAR04882
   uracil [cytosol] <-> uracil [extracellular]
   Genes: SLC29A2
   Evidence: PMID 12838422, 168203, 3728675, 8438778, 12006583, 14747464, 16595656, 17187757, 17279066, 6778226, 7479738, 7419607, 1260500

1606. MAR04885
   H2O [cytosol] -> H2O [extracellular]
   Genes: AQP6 or SLC5A1 or AQP8 or AQP10 or AQP5 or AQP7 or AQP3 or AQP2 or AQP4 or AQP1 or AQP7B
   Evidence: PMID 3888072, 4684694 Closed in the default model.

1607. MAR04896
   O2 [cytosol] <-> O2 [extracellular]

1608. MAR04910
   3 Na+ [extracellular] + Pi [extracellular] -> 3 Na+ [cytosol] + Pi [cytosol]
   Genes: SLC17A2 or SLC17A3 or SLC17A1 or SLC34A1 or SLC17A4 or SLC34A2
   Evidence: PMID 12750889, 12759754, 12806205, 12811560 Closed in the default model.

1609. MAR04911
   3 Na+ [extracellular] + 2 Pi [extracellular] -> 3 Na+ [cytosol] + 2 Pi [cytosol]
   Genes: SLC20A1 or SLC20A2

1610. MAR04912
   2 Na+ [extracellular] + Pi [extracellular] -> 2 Na+ [cytosol] + Pi [cytosol]
   Genes: SLC20A1 or SLC20A2 or SLC34A3

1611. MAR04919
   CO2 [cytosol] <-> CO2 [extracellular]
   Evidence: PMID 3888072, 911815

1612. MAR04938
   3 Na+ [extracellular] + succinate [extracellular] -> 3 Na+ [cytosol] + succinate [cytosol]
   Genes: SLC13A3
   Evidence: PMID 12739168, 12915942 Closed in the default model.

1613. MAR04939
   2 Na+ [extracellular] + succinate [extracellular] -> 2 Na+ [cytosol] + succinate [cytosol]
   Genes: SLC13A2

1614. MAR04947
   UTP [cytosol] -> UTP [extracellular]
   Evidence: PMID 179827, 9305892 Closed in the default model.

1615. MAR04948
   acetaldehyde [cytosol] <-> acetaldehyde [extracellular]

1616. MAR04949
   urea [cytosol] <-> urea [extracellular]
   Genes: AQP9 or SLC14A2 or SLC14A1
   Evidence: PMID 10505683, 10747366, 11546670, 12571750, 12856182, 8514890, 9124577

1617. MAR04969
   nicotinamide [cytosol] <-> nicotinamide [extracellular]
   Evidence: PMID 17928533

1618. MAR04980
   thymine [cytosol] <-> thymine [extracellular]
   Genes: SLC29A2
   Evidence: PMID 12838422, 168203, 3728675, 8438778, 12006583, 14747464, 16595656, 17187757, 17279066, 6778226, 7479738, 7419607, 1260500

1619. MAR04985
   guanine [cytosol] <-> guanine [extracellular]
   Genes: SLC29A2
   Evidence: PMID 12838422, 168203, 3728675, 8438778, 12006583, 14747464, 16595656, 17187757, 17279066, 6778226, 7479738, 7419607, 1260500

1620. MAR04990
   H2S [cytosol] <-> H2S [extracellular]

1621. MAR04993
   pyridoxine [cytosol] <-> pyridoxine [extracellular]
   Evidence: PMID 14977409

1622. MAR04994
   spermidine [cytosol] <-> spermidine [extracellular]
   Genes: SLC22A1
   Evidence: PMID 1526979

1623. MAR04996
   glucosamine [extracellular] -> glucosamine [cytosol]
   Genes: SLC2A1 or SLC2A2 or SLC2A4
   Evidence: PMID 12750891

1624. MAR05000
   ethanol [cytosol] <-> ethanol [extracellular]

1625. MAR05002
   ribitol [cytosol] <-> ribitol [extracellular]
   Evidence: PMID 15234337

1626. MAR05005
   bilirubin [extracellular] + Na+ [extracellular] -> bilirubin [cytosol] + Na+ [cytosol]
   Genes: CP
   Evidence: PMID 11023036, 1554704, 18021224, 4553030, 8725559

1627. MAR05009
   NO [cytosol] <-> NO [extracellular]

1628. MAR05010
   pyridoxamine [cytosol] <-> pyridoxamine [extracellular]
   Evidence: PMID 14977409

1629. MAR05011
   methylglyoxal [cytosol] <-> methylglyoxal [extracellular]

1630. MAR05020
   D-3-amino-isobutanoate [cytosol] -> D-3-amino-isobutanoate [extracellular]

1631. MAR05023
   NH4+ [cytosol] -> NH4+ [extracellular]
   Genes: RHAG Closed in the default model.

1632. MAR05198
   albumin [cytosol] -> albumin [extracellular]
   Evidence: PMID 15843442, 2396980, 3578517, 9160046 Closed in the default model.

1633. MAR05197
   albumin [extracellular] -> albumin [lysosome]
   Evidence: PMID 15843442, 2396980, 3578517, 9160046 Closed in the default model.

1634. MAR05200
   antichymotrypsin [cytosol] -> antichymotrypsin [extracellular] Closed in the default model.

1635. MAR05199
   antichymotrypsin [extracellular] -> antichymotrypsin [lysosome] Closed in the default model.

1636. MAR05202
   antitrypsin [cytosol] <-> antitrypsin [extracellular]
   Evidence: PMID 12023832, 15843442, 2396980, 3578517, 7544533, 9160046

1637. MAR05201
   antitrypsin [extracellular] -> antitrypsin [lysosome]
   Evidence: PMID 12023832, 15843442, 2396980, 3578517, 7544533, 9160046 Closed in the default model.

1638. MAR05206
   apoA1 [cytosol] <-> apoA1 [extracellular]
   Evidence: PMID 15976321, 16680030

1639. MAR05204
   apoA1 [extracellular] -> apoA1 [lysosome]
   Evidence: PMID 12006608 Closed in the default model.

1640. MAR05213
   fibrinogen [cytosol] -> fibrinogen [extracellular]
   Evidence: PMID 10766195, 11460506, 18676163, 2695254 Closed in the default model.

1641. MAR05212
   fibrinogen [extracellular] -> fibrinogen [lysosome]
   Evidence: PMID 10766195, 11460506, 18676163, 2695254 Closed in the default model.

1642. MAR05215
   haptoglobin [cytosol] -> haptoglobin [extracellular] Closed in the default model.

1643. MAR05214
   haptoglobin [extracellular] -> haptoglobin [lysosome] Closed in the default model.

1644. MAR05216
   plasminogen [cytosol] -> plasminogen [extracellular] Closed in the default model.

1645. MAR05217
   plasminogen [extracellular] -> plasminogen [lysosome] Closed in the default model.

1646. MAR05219
   prothrombin [cytosol] -> prothrombin [extracellular] Closed in the default model.

1647. MAR05218
   prothrombin [extracellular] -> prothrombin [lysosome] Closed in the default model.

1648. MAR05221
   MAM00186c [cytosol] <-> MAM00186s [extracellular]

1649. MAR05220
   MAM00186s [extracellular] -> MAM00186l [lysosome] Closed in the default model.

1650. MAR05231
   LPL [cytosol] -> LPL [extracellular] Closed in the default model.

1651. MAR05232
   HDL remnant [extracellular] -> HDL remnant [lysosome] Closed in the default model.

1652. MAR05236
   HDL [endoplasmic reticulum] -> HDL [extracellular] Closed in the default model.

1653. MAR05237
   LDL remnant [extracellular] -> LDL remnant [lysosome]

1654. MAR05240
   LDL [endoplasmic reticulum] -> LDL [extracellular] Closed in the default model.

1655. MAR05246
   chylomicron remnant [extracellular] -> chylomicron remnant [lysosome]
   Genes: LDLR

1656. MAR05295, EC 3.6.3.9
   ATP [cytosol] + H2O [cytosol] + K+ [extracellular] + Na+ [cytosol] -> ADP [cytosol] + H+ [cytosol] + K+ [cytosol] + Na+ [extracellular] + Pi [cytosol]
   Genes: (ATP1B4 and FXYD2 and ATP1A1) or (ATP1A2 and ATP1B2 and FXYD2) or (ATP1A2 and ATP1B3 and FXYD2) or (ATP1B4 and ATP1A3 and FXYD2) or (ATP1A3 and FXYD2 and ATP1B1) or (ATP1A3 and ATP1B2 and FXYD2) or (ATP1B3 and ATP1A3 and FXYD2) or (ATP1B4 and ATP1A4 and FXYD2) or (ATP1A4 and FXYD2 and ATP1B1) or (ATP1B2 and ATP1A4 and FXYD2) or (ATP1B3 and ATP1A4 and FXYD2) or (FXYD2 and ATP1B1 and ATP1A1) or (ATP1B2 and FXYD2 and ATP1A1) or (ATP1B3 and FXYD2 and ATP1A1) or (ATP1A2 and ATP1B4 and FXYD2) or (ATP1A2 and FXYD2 and ATP1B1)
   Evidence: PMID 2835623, 6258180

1657. MAR05296
   methanol [cytosol] <-> methanol [extracellular]

1658. MAR05303
   ATP [cytosol] <-> ATP [extracellular]
   Evidence: PMID 10913128, 11147574, 11557556, 12269403, 14613890, 15210701, 15958381, 17124168, 179827, 18697206, 3031070, 3244197, 9305892

1659. MAR05413
   H+ [extracellular] + Pi [extracellular] -> H+ [cytosol] + Pi [cytosol]
   Genes: SLC20A1 or SLC20A2

1660. MAR05429
   ATP [cytosol] + H2O [cytosol] + 2 K+ [extracellular] + 3 Na+ [cytosol] -> ADP [cytosol] + H+ [cytosol] + 2 K+ [cytosol] + 3 Na+ [extracellular] + Pi [cytosol]
   Genes: (ATP1B4 and FXYD2 and ATP1A1) or (ATP1A2 and ATP1B2 and FXYD2) or (ATP1A2 and ATP1B3 and FXYD2) or (ATP1B4 and ATP1A3 and FXYD2) or (ATP1A3 and FXYD2 and ATP1B1) or (ATP1A3 and ATP1B2 and FXYD2) or (ATP1B3 and ATP1A3 and FXYD2) or (ATP1B4 and ATP1A4 and FXYD2) or (ATP1A4 and FXYD2 and ATP1B1) or (ATP1B2 and ATP1A4 and FXYD2) or (ATP1B3 and ATP1A4 and FXYD2) or (FXYD2 and ATP1B1 and ATP1A1) or (ATP1B2 and FXYD2 and ATP1A1) or (ATP1B3 and FXYD2 and ATP1A1) or (ATP1A2 and ATP1B4 and FXYD2) or (ATP1A2 and FXYD2 and ATP1B1)

1661. MAR05430
   H+ [cytosol] + Na+ [extracellular] -> H+ [extracellular] + Na+ [cytosol]
   Genes: SLC9A3 or SLC9A1 or SLC9A2 or SLC9A5 or SLC9A4 or SLC9A9 Closed in the default model.

1662. MAR05433
   K+ [cytosol] -> K+ [extracellular]
   Genes: (ABCC8 and KCNJ8) or (ABCC9 and KCNJ8) or (ABCC8 and KCNJ11) or (ABCC9 and KCNJ11) Closed in the default model.

1663. MAR05435
   2 Na+ [extracellular] + taurolithocholate [extracellular] -> 2 Na+ [cytosol] + taurolithocholate [cytosol]
   Genes: SLC10A1 or SLC10A2
   Evidence: PMID 11076396, 11819755, 17404808, 6384004 Closed in the default model.

1664. MAR05436
   glycolithocholate [extracellular] + 2 Na+ [extracellular] -> glycolithocholate [cytosol] + 2 Na+ [cytosol]
   Genes: SLC10A1 or SLC10A2
   Evidence: PMID 11076396, 11819755, 17404808, 6384004 Closed in the default model.

1665. MAR05437
   2 Na+ [extracellular] + tauroursodeoxycholate [extracellular] -> 2 Na+ [cytosol] + tauroursodeoxycholate [cytosol]
   Genes: SLC10A1 or SLC10A2
   Evidence: PMID 11076396, 11819755, 17404808, 6384004 Closed in the default model.

1666. MAR05438
   glycoursodeoxycholate [extracellular] + 2 Na+ [extracellular] -> glycoursodeoxycholate [cytosol] + 2 Na+ [cytosol]
   Genes: SLC10A1 or SLC10A2
   Evidence: PMID 11076396, 11819755, 17404808, 6384004 Closed in the default model.

1667. MAR05440
   bilirubin [extracellular] -> bilirubin [cytosol]
   Evidence: PMID 12883891, 12856180, 11023036, 1554704, 18021224, 4553030, 793184, 8725559, 8781017, 12739169 Closed in the default model.

1668. MAR05993
   citrate [extracellular] + H+ [extracellular] -> citrate [cytosol] + H+ [cytosol]

1669. MAR05994
   citrate [extracellular] + Na+ [extracellular] -> citrate [cytosol] + Na+ [cytosol]
   Genes: SLC13A2 or SLC13A5 Closed in the default model.

1670. MAR05995
   citrate [extracellular] + 2 Na+ [extracellular] -> citrate [cytosol] + 2 Na+ [cytosol]
   Genes: SLC13A2 Closed in the default model.

1671. MAR05996
   citrate [extracellular] + 3 Na+ [extracellular] -> citrate [cytosol] + 3 Na+ [cytosol]
   Genes: SLC7A6 or SLC13A3
   Evidence: PMID 12739168, 12915942 Closed in the default model.

1672. MAR05997
   citrate [extracellular] + 4 Na+ [extracellular] -> citrate [cytosol] + 4 Na+ [cytosol]
   Genes: SLC13A5
   Evidence: PMID 12915942 Closed in the default model.

1673. MAR06057
   Na+ [extracellular] + Pi [extracellular] -> Na+ [cytosol] + Pi [cytosol]
   Genes: SLC17A1
   Evidence: PMID 12811560 Closed in the default model.

1674. MAR06247
   prostaglandin F2alpha [extracellular] -> prostaglandin F2alpha [cytosol]
   Genes: SLC22A2 or SLC22A3 or SLCO2A1 or SLC22A1
   Evidence: PMID 12883891, 12856180, 11023036, 1554704, 18021224, 4553030, 793184, 8725559, 8781017, 12739169 Closed in the default model.

1675. MAR06252
   20-hydroxy-arachidonate [cytosol] -> 20-hydroxy-arachidonate [extracellular]
   Evidence: PMID 12883891, 12856180, 11023036, 1554704, 18021224, 4553030, 793184, 8725559, 8781017, 12739169 Closed in the default model.

1676. MAR06266
   prostaglandin D2 [extracellular] -> prostaglandin D2 [cytosol]
   Genes: SLCO2A1
   Evidence: PMID 12883891, 12856180, 11023036, 1554704, 18021224, 4553030, 793184, 8725559, 8781017, 12739169

1677. MAR06406
   ATP [cytosol] + H2O [cytosol] + lipoic acid [extracellular] + 2 Na+ [extracellular] -> ADP [cytosol] + H+ [cytosol] + lipoic acid [cytosol] + 2 Na+ [cytosol] + Pi [cytosol]
   Genes: SLC5A6
   Evidence: PMID 16415531

1678. MAR06424
   alpha-tocotrienol [cytosol] <-> alpha-tocotrienol [extracellular]

1679. MAR06439
   gamma-tocotrienol [extracellular] -> gamma-tocotrienol [cytosol]

1680. MAR06440
   gamma-tocotrienol [cytosol] -> gamma-tocotrienol [endoplasmic reticulum] Closed in the default model.

1681. MAR06462
   gamma-tocopherol [cytosol] <-> gamma-tocopherol [extracellular]

1682. MAR06474
   alpha-tocopherol [cytosol] <-> alpha-tocopherol [extracellular]
   Genes: NPC1L1 and SCARB1

1683. MAR06512
   FAD [cytosol] <-> FAD [extracellular]
   Genes: MTREX or PHPT1 or MTMR1 or PLPP1 or TRNT1 or MTMR2 or SGPP1 or MTMR6 or PLPP2 or PLPP3 or SGPP2
   Evidence: PMID 14977409, 17466261

1684. MAR06516
   hydrogen-cyanide [cytosol] <-> hydrogen-cyanide [extracellular]

1685. MAR06628
   retinol [extracellular] -> retinol [cytosol]
   Genes: (RBP1 and STRA6 and RBP4) or (RBP2 and STRA6 and RBP4)

1686. MAR06629
   retinol [cytosol] <-> retinol [endoplasmic reticulum]

1687. MAR07109
   benzo[a]pyrene [extracellular] -> benzo[a]pyrene [cytosol]

1688. MAR07111
   naphthalene [extracellular] -> naphthalene [cytosol]

1689. MAR07113
   aflatoxin B1 [extracellular] -> aflatoxin B1 [cytosol]

1690. MAR07115
   trichloroethene [extracellular] -> trichloroethene [cytosol]

1691. MAR07117
   bromobenzene [extracellular] -> bromobenzene [cytosol]

1692. MAR07119
   7,12-dimethylbenz[a]anthracene [extracellular] -> 7,12-dimethylbenz[a]anthracene [cytosol]

1693. MAR07121
   4-(n-nitrosomethylamino)-1-(3-pyridyl)-1-butanone [extracellular] -> 4-(n-nitrosomethylamino)-1-(3-pyridyl)-1-butanone [cytosol]

1694. MAR07123
   1-nitronaphthalene [extracellular] -> 1-nitronaphthalene [cytosol]

1695. MAR07125
   1,1-dichloroethylene [extracellular] -> 1,1-dichloroethylene [cytosol]

1696. MAR07127
   1,2-dibromoethane [extracellular] -> 1,2-dibromoethane [cytosol]

1697. MAR07223
   heparan sulfate proteoglycan [Golgi apparatus] -> heparan sulfate proteoglycan [extracellular]

1698. MAR07224
   heparan sulfate proteoglycan [extracellular] -> heparan sulfate proteoglycan [lysosome]

1699. MAR07253
   xylitol [cytosol] <-> xylitol [extracellular]

1700. MAR07372
   keratan sulfate I [Golgi apparatus] -> keratan sulfate I [extracellular]

1701. MAR07374
   keratan sulfate I [extracellular] -> keratan sulfate I [lysosome]

1702. MAR07453
   keratan sulfate II (core 2-linked) [Golgi apparatus] -> keratan sulfate II (core 2-linked) [extracellular]

1703. MAR07454
   keratan sulfate II (core 2-linked) [extracellular] -> keratan sulfate II (core 2-linked) [lysosome]

1704. MAR07482
   keratan sulfate II (core 4-linked) [Golgi apparatus] -> keratan sulfate II (core 4-linked) [extracellular]

1705. MAR07483
   keratan sulfate II (core 4-linked) [extracellular] -> keratan sulfate II (core 4-linked) [lysosome]

1706. MAR07499
   chondroitin sulfate A (GalNAc4S-GlcA) proteoglycan [Golgi apparatus] -> chondroitin sulfate A (GalNAc4S-GlcA) proteoglycan [extracellular]
   Genes: SLC29A2

1707. MAR07500
   chondroitin sulfate A (GalNAc4S-GlcA) proteoglycan [extracellular] -> chondroitin sulfate A (GalNAc4S-GlcA) proteoglycan [lysosome]

1708. MAR07511
   chondroitin sulfate B - dermatan sulfate (IdoA2S-GalNAc4S) proteoglycan [Golgi apparatus] -> chondroitin sulfate B - dermatan sulfate (IdoA2S-GalNAc4S) proteoglycan [extracellular] Closed in the default model.

1709. MAR07512
   chondroitin sulfate B - dermatan sulfate (IdoA2S-GalNAc4S) proteoglycan [extracellular] -> chondroitin sulfate B - dermatan sulfate (IdoA2S-GalNAc4S) proteoglycan [lysosome]

1710. MAR07523
   chondroitin sulfate C (GalNAc6S-GlcA) proteoglycan [Golgi apparatus] -> chondroitin sulfate C (GalNAc6S-GlcA) proteoglycan [extracellular] Closed in the default model.

1711. MAR07524
   chondroitin sulfate C (GalNAc6S-GlcA) proteoglycan [extracellular] -> chondroitin sulfate C (GalNAc6S-GlcA) proteoglycan [lysosome]

1712. MAR07539
   chondroitin sulfate D (GlcNAc6S-GlcA2S) proteoglycan [Golgi apparatus] -> chondroitin sulfate D (GlcNAc6S-GlcA2S) proteoglycan [extracellular] Closed in the default model.

1713. MAR07540
   chondroitin sulfate D (GlcNAc6S-GlcA2S) proteoglycan [extracellular] -> chondroitin sulfate D (GlcNAc6S-GlcA2S) proteoglycan [lysosome]

1714. MAR07555
   chondroitin sulfate E (GalNAc4,6diS-GlcA) proteoglycan [Golgi apparatus] -> chondroitin sulfate E (GalNAc4,6diS-GlcA) proteoglycan [extracellular] Closed in the default model.

1715. MAR07556
   chondroitin sulfate E (GalNAc4,6diS-GlcA) proteoglycan [extracellular] -> chondroitin sulfate E (GalNAc4,6diS-GlcA) proteoglycan [lysosome]

1716. MAR07579
   PA6 [Golgi apparatus] -> PA6 [extracellular] Closed in the default model.

1717. MAR07581
   PA6 [extracellular] -> PA6 [lysosome]

1718. MAR07583
   n2m2nmasn [Golgi apparatus] <-> n2m2nmasn [extracellular]

1719. MAR07584
   n2m2nmasn [extracellular] -> n2m2nmasn [lysosome]

1720. MAR07608
   2-acetyl-1-alkyl-sn-glycero-3-phosphocholine [cytosol] <-> 2-acetyl-1-alkyl-sn-glycero-3-phosphocholine [extracellular]

1721. MAR07609
   1-organyl-2-lyso-sn-glycero-3-phosphocholine [cytosol] -> 1-organyl-2-lyso-sn-glycero-3-phosphocholine [extracellular] Closed in the default model.

1722. MAR07634
   3 5-hydroxy-L-tryptophan [cytosol] + 2 ATP [cytosol] + 2 H2O [cytosol] -> 3 5-hydroxy-L-tryptophan [extracellular] + 2 ADP [cytosol] + 2 H+ [cytosol] + 2 Pi [cytosol]
   Genes: SLC18A1 or SLC18A2

1723. MAR07635
   3 adrenaline [cytosol] + 2 ATP [cytosol] + 2 H2O [cytosol] -> 2 ADP [cytosol] + 3 adrenaline [extracellular] + 2 H+ [cytosol] + 2 Pi [cytosol]
   Genes: SLC18A1 or SLC18A2

1724. MAR07679
   1-methylnicotinamide [cytosol] + ATP [cytosol] + H2O [cytosol] -> 1-methylnicotinamide [extracellular] + ADP [cytosol] + H+ [cytosol] + Pi [cytosol] Closed in the default model.